Reactions with no subsystem in Neisseria meningitidis serogroup C (strain 053442) (part 4 of 4)
Subsystem of Path2Models BMID000000141969, a genome-scale metabolic model of Neisseria meningitidis serogroup C (strain 053442). It holds 510 reactions and 328 genes.

reaction | equation | compartment | EC | gene rule | PMID
MNXR62726_i | diphosphate(3-) + AMP + eicosapentaenoyl-CoA ⇌ CoA + all-cis-5,8,11,14,17-icosapentaenoate + ATP | intracellular | 6.2.1.3 | MetaCyc_GJ7Z_1185_MONOMER or MetaCyc_GJ7Z_1455_MONOMER | -
MNXR62927_i | 2 trans,trans,cis-Geranylgeranyl diphosphate ⇌ 2 diphosphate(3-) + 15-cis-phytoene | intracellular | 2.5.1.32 | MetaCyc_GJ7Z_1047_MONOMER | -
MNXR55347_i | diphosphate(3-) + AMP + α-linolenoyl-CoA ⇌ CoA + ATP + alpha-linolenate | intracellular | 6.2.1.3 | MetaCyc_GJ7Z_1185_MONOMER or MetaCyc_GJ7Z_1455_MONOMER | -
MNXR1994_i | caprate + CoA + ATP ⇌ diphosphate(3-) + AMP + decanoyl-CoA | intracellular | 6.2.1.3 | MetaCyc_GJ7Z_1185_MONOMER or MetaCyc_GJ7Z_1455_MONOMER | -
MNXR64146_i | diphosphate(3-) + AMP + a (R)-2-hydroxy straight chain 2,3,4-saturated fatty acyl CoA ⇌ CoA + ATP + a (R)-2-hydroxy straight chain 2,3,4-saturated fatty acid | intracellular | 6.2.1.- | - | -
MNXR20784_i | H(+) + canavaninosuccinate + diphosphate(3-) + AMP ⇌ O-ureidohomoserine + ATP + L-aspartate(1-) | intracellular | 6.3.4.5 | MetaCyc_GJ7Z_2089_MONOMER | -
MNXR23556_i | carbamoyl phosphate(2-) + L-canaline ⇌ O-ureidohomoserine + phosphate | intracellular | 2.1.3.- | MetaCyc_GJ7Z_1474_MONOMER | -
MNXR55084_i | H(+) + succinate(2-) + Iminoaspartate ⇌ L-aspartate(1-) + fumarate(2-) | intracellular | 1.4.3.-, 1.4.3.16 | MetaCyc_GJ7Z_1748_MONOMER | -
MNXR22505_i | L-canavanine + fumarate(2-) ⇌ canavaninosuccinate | intracellular | 4.3.2.1 | MetaCyc_GJ7Z_583_MONOMER | -
MNXR63935_i | Dimethylallyl diphosphate + polynucleotide ⇌ diphosphate(3-) + a tRNA containing N6-dimethylallyladenosine | intracellular | 2.5.1.75 | MetaCyc_GJ7Z_875_MONOMER | -
MNXR14612_i | diphosphate(3-) + RNA ⇌ RNA + ribonucleoside triphosphate | intracellular | 2.7.7.48, 2.7.7.6 | MetaCyc_GJ7Z_1981_MONOMER or MetaCyc_GJ7Z_2014_MONOMER or MetaCyc_GJ7Z_2015_MONOMER | -
MNXR61660_i | RNA + H2O ⇌ a 3' phosphooligonucleotide + nucleoside 3'-phosphate | intracellular | 3.1.27.1, 3.1.27.5 | MetaCyc_GJ7Z_1859_MONOMER or MetaCyc_GJ7Z_614_MONOMER or MetaCyc_GJ7Z_1080_MONOMER | -
MNXR61669_i | H2O + polynucleotide ⇌ a 3' phosphooligonucleotide + nucleoside 3'-phosphate | intracellular | 3.1.31.1 | MetaCyc_GJ7Z_1413_MONOMER | -
Nucleoside-2',3'-cyclic-phosphate 3'-nucleotidohydrolase | H2O + a nucleoside 2',3'-cyclic phosphate ⇌ H(+) + nucleoside 3'-phosphate | intracellular | 3.1.4.16 | MetaCyc_GJ7Z_1120_MONOMER | -
MNXR17217_i | RNA + ribonucleoside diphosphate ⇌ RNA + phosphate | intracellular | 2.7.7.56, 2.7.7.8 | MetaCyc_GJ7Z_1120_MONOMER or MetaCyc_GJ7Z_1404_MONOMER or MetaCyc_GJ7Z_720_MONOMER | -
ATP:nucleoside-diphosphate phosphotransferase | H(+) + ATP + ribonucleoside diphosphate ⇌ ribonucleoside triphosphate + ADP | intracellular | 2.7.4.6 | MetaCyc_GJ7Z_1218_MONOMER | -
MNXR62071_i | ATP + messenger RNA ⇌ diphosphate(3-) + messenger RNA | intracellular | 2.7.7.19 | MetaCyc_GJ7Z_800_MONOMER | -
MNXR3900_i | H2O + dATP ⇌ H(+) + diphosphate(3-) + dAMP | intracellular | 3.6.1.- | MetaCyc_GJ7Z_588_MONOMER | -
diphosphate phosphohydrolase | H(+) + 2 phosphate ⇌ diphosphate(3-) + H2O | intracellular | 3.6.1.1 | MetaCyc_GJ7Z_587_MONOMER | -
MNXR20434_i | ATP + a glutamine synthase ⇌ diphosphate(3-) + adenylyl-glutamine synthase | intracellular | 2.7.7.42 | MetaCyc_GJ7Z_1916_MONOMER | -
MNXR61613_i | pyruvate + 3'-phospho-L-histidine ⇌ a [protein]-L-histidine + phosphoenolpyruvate | intracellular | 2.7.3.9 | MetaCyc_GJ7Z_141_MONOMER | -
MNXR23192_i | H(+) + HSO(3)(-) ⇌ HSO(3)(-) | intracellular | - | - | -
4-Methylumbelliferyl-acetate acylhydrolase | H2O + 4-methylumbelliferyl acetate ⇌ H(+) + acetate + 4-methylumbelliferone | intracellular | 3.1.1.56 | MetaCyc_GJ7Z_1216_MONOMER | -
MNXR62633_i | H(+) + L-cysteine zwitterion + a sulfur acceptor ⇌ L-alanine zwitterion + S-sulfanyl-[acceptor] | intracellular | 2.8.1.7 | MetaCyc_GJ7Z_1291_MONOMER | -
MNXR20243_i | O-phosphonato-L-homoserine(2-) + L-cysteine zwitterion ⇌ L-cystathionine dizwitterion + phosphate | intracellular | 2.5.1.- | MetaCyc_GJ7Z_764_MONOMER | -
MNXR21031_i | (5-hydroxyindol-3-yl)acetaldehyde + L-cysteine zwitterion ⇌ 5-hydroxyindole thiazolidine carboxylate + H2O | intracellular | - | - | -
R07465 | 2-iminoacetate + C15815 + L-tyrosine zwitterion ⇌ 4-methyl-5-(2-phosphonatooxyethyl)thiazole(2-) | intracellular | - | NMCC_0114 | -
R07464 | 4-methyl-5-(2-phosphonatooxyethyl)thiazole(2-) ⇌ C15815 + 1-deoxy-D-xylulose 5-phosphate(2-) + L-tyrosine zwitterion | intracellular | - | NMCC_0114 | -
MNXR20332_i | a cis-3-enoyl-CoA ⇌ a trans-2-enoyl-CoA | intracellular | 5.3.3.8 | - | -
MNXR22800_i | 2 a biotinylated [BCCP monomer] ⇌ a biotinylated [BCCP dimer] | intracellular | - | - | -
citrate hydroxymutase | isocitrate(3-) ⇌ citrate | intracellular | 4.2.1.3 | NMCC_1475 or NMCC_1713 | -
3-isopropylmalate dehydratase | (2S)-2-isopropylmalate(2-) ⇌ (2R,3S)-3-isopropylmalate(2-) | intracellular | 4.2.1.33 | NMCC_1159 or NMCC_1161 or MetaCyc_GJ7Z_1157_MONOMER or MetaCyc_GJ7Z_1159_MONOMER | -
MNXR22021_i | H2O + salicyl-6-hydroxy-2-cyclohexene-on-oyl ⇌ H(+) + salicyl alcohol + 6-hydroxy-2-cyclohexen-one-carboxylate | intracellular | 3.1.1.1 | MetaCyc_GJ7Z_1216_MONOMER | -
MNXR22022_i | H2O + benzyl-6-hydroxy-2-cyclohexene-on-oyl ⇌ H(+) + benzyl alcohol + 6-hydroxy-2-cyclohexen-one-carboxylate | intracellular | 3.1.1.1 | MetaCyc_GJ7Z_1216_MONOMER | -
MNXR63330_i | H(+) + UDP + beta-L-arabinose 1-phosphate(2-) ⇌ UDP-L-arabinose(2-) + phosphate | intracellular | 2.7.7.37 | MetaCyc_GJ7Z_379_MONOMER | -
MNXR24228_i | GlcNAc-1,6-anhMurNAc-L-Ala-γ-D-Glu-DAP-D-Ala + H2O ⇌ N-acetyl-β-D-glucosamine(anhydrous)-N-acetylmuramate + L-alanyl-gamma-D-glutamyl-meso-diaminopimelate-D-alanine | intracellular | 3.5.1.28 | MetaCyc_GJ7Z_619_MONOMER or MetaCyc_GJ7Z_928_MONOMER or MetaCyc_GJ7Z_1013_MONOMER or MetaCyc_GJ7Z_1684_MONOMER | -
MNXR63890_i | N-acetyl-beta-D-glucosamine + 1,6-anhydro-N-acetyl-beta-muramate ⇌ N-acetyl-β-D-glucosamine(anhydrous)-N-acetylmuramate + H2O | intracellular | 3.2.1.52 | MetaCyc_GJ7Z_466_MONOMER | -
MNXR57105_i | H(+) + alpha-D-hexose 1-phosphate(2-) + ribonucleoside diphosphate ⇌ a nucleotide diphosphate-aldose + phosphate | intracellular | 2.7.7.37 | MetaCyc_GJ7Z_379_MONOMER | -
MNXR22144_i | H2O + 1-palmitoyl-2-linoleoyl-phosphatidylcholine ⇌ H(+) + palmitate + 2-18:2(9Z,12Z)-lysophosphatidylcholine | intracellular | 3.1.1.32 | MetaCyc_GJ7Z_1675_MONOMER | -
MNXR63884_i | H2O + limit dextrin ⇌ alpha-maltotetraose + a debranched limit dextrin | intracellular | 3.2.1.33 | - | -
MNXR19762_i | beta-D-glucose + a debranched limit dextrin ⇌ a limit dextrin with short branches + H2O | intracellular | 3.2.1.33 | - | -
MNXR63669_i | limit dextrin ⇌ a limit dextrin with short branches | intracellular | 2.4.1.25 | - | -
MNXR37839_i | alpha-D-glucose 1-phosphate(2-) ⇌ a debranched limit dextrin + phosphate | intracellular | 2.4.1.1 | MetaCyc_GJ7Z_695_MONOMER | -
MNXR39730_i | beta-D-glucose + alpha-maltotetraose ⇌ alpha-maltotriose + beta-maltose | intracellular | 2.4.1.25 | - | -
MNXR39720_i | H2O + alpha-maltotriose ⇌ beta-maltose + alpha-D-glucose | intracellular | 3.2.1.20 | - | -
MNXR37183_i | beta-D-glucose + beta-D-glucose 1-phosphate(2-) ⇌ beta-maltose + phosphate | intracellular | 2.4.1.8 | MetaCyc_GJ7Z_1750_MONOMER | -
MNXR63885_i | phosphate + alpha-D-glucose ⇌ alpha-D-glucose 1-phosphate(2-) + alpha-D-glucose | intracellular | 2.4.1.1 | MetaCyc_GJ7Z_695_MONOMER | -
D-Glucose-1-phosphate phosphohydrolase | H2O + alpha-D-glucose 1-phosphate(2-) ⇌ D-glucopyranose + phosphate | intracellular | 3.1.3.10 | - | -
MNXR61973_i | limit dextrin + alpha-D-glucose 1-phosphate(2-) ⇌ glycogen + phosphate | intracellular | 2.4.1.1 | MetaCyc_GJ7Z_695_MONOMER | -
MNXR37145_i | alpha-maltotetraose + alpha-D-glucose 1-phosphate(2-) ⇌ glycogen + phosphate | intracellular | 2.4.1.1 | MetaCyc_GJ7Z_695_MONOMER | -
MNXR37560_i | a linear malto-oligosaccharide + phosphate ⇌ a linear malto-oligosaccharide + alpha-D-glucose 1-phosphate(2-) | intracellular | 2.4.1.1 | MetaCyc_GJ7Z_695_MONOMER | -
MNXR39737_i | alpha-maltotriose + alpha-D-glucose 1-phosphate(2-) ⇌ alpha-maltotetraose + phosphate | intracellular | 2.4.1.1 | MetaCyc_GJ7Z_695_MONOMER | -
1,4-alpha-D-Glucan:orthophosphate alpha-D-glucosyltransferase | linear maltodextrin + phosphate ⇌ linear maltodextrin + alpha-D-glucose 1-phosphate(2-) | intracellular | 2.4.1.1 | MetaCyc_GJ7Z_695_MONOMER | -
MNXR37629_i | a long-linear glucan + phosphate ⇌ a long-linear glucan + alpha-D-glucose 1-phosphate(2-) | intracellular | 2.4.1.1 | MetaCyc_GJ7Z_695_MONOMER | -
MNXR37313_i | beta-D-glucose 1-phosphate(2-) ⇌ alpha-D-glucose 1-phosphate(2-) | intracellular | - | - | -
MNXR63859_i | double-stranded DNA ⇌ a 5'-phosphooligonucleotide | intracellular | 3.1.11.5 | MetaCyc_GJ7Z_749_MONOMER or MetaCyc_GJ7Z_1112_MONOMER or MetaCyc_GJ7Z_1629_MONOMER | -
MNXR63871_i | ADP + single-stranded DNA + phosphate ⇌ a supercoiled duplex DNA + ATP | intracellular | - | MetaCyc_GJ7Z_195_MONOMER or MetaCyc_GJ7Z_437_MONOMER or MetaCyc_GJ7Z_845_MONOMER or MetaCyc_GJ7Z_1356_MONOMER or MetaCyc_GJ7Z_1854_MONOMER or MetaCyc_GJ7Z_1867_MONOMER | -
MNXR9196_i | a 16S rRNA pseudouridine516 ⇌ a 16S rRNA uridine516 | intracellular | 5.4.99.19 | MetaCyc_GJ7Z_1209_MONOMER | -
MNXR49336_i | peptidylproline (ω = 180) ⇌ peptidylproline (ω = 0) | intracellular | 5.2.1.8 | MetaCyc_GJ7Z_28_MONOMER or MetaCyc_GJ7Z_755_MONOMER or MetaCyc_GJ7Z_1117_MONOMER or MetaCyc_GJ7Z_1172_MONOMER or MetaCyc_GJ7Z_1426_MONOMER or MetaCyc_GJ7Z_1468_MONOMER or MetaCyc_GJ7Z_1860_MONOMER | -
MNXR24139_i | an AP(apurinic or apyrimidinic) site created by glycosylic bond cleavage ⇌ a damaged DNA (purine or pyrimidine) | intracellular | 3.2.2.23 | MetaCyc_GJ7Z_1206_MONOMER | -
MNXR24324_i | AMP + RNase II substrate with no poly-A tail ⇌ RNase II poly-A substrate mRNA | intracellular | 3.1.13.1 | MetaCyc_GJ7Z_614_MONOMER or MetaCyc_GJ7Z_1080_MONOMER or MetaCyc_GJ7Z_1859_MONOMER | -
MNXR24216_i | 3-methyladenine + a DNA containing a purinic site ⇌ a DNA with alkylated adenine + H2O | intracellular | 3.2.2.20 | MetaCyc_GJ7Z_1581_MONOMER | -
MNXR24217_i | a peptidoglycan polymer ⇌ a peptidoglycan polymer with GlcNAc end + a peptidoglycan polymer with 1,6-anhydromuropeptide end | intracellular | 3.2.1.- | MetaCyc_GJ7Z_265_MONOMER or MetaCyc_GJ7Z_1189_MONOMER | -
MNXR2316_i | (6R)-5,10-methenyltetrahydrofolate + ADP + phosphate ⇌ (6S)-5-formyltetrahydrofolate(2-) + ATP | intracellular | 6.3.3.2 | MetaCyc_GJ7Z_2065_MONOMER | -
MNXR9565_i | H(+) + H2O + guanidine + (S)-1-pyrroline-5-carboxylate ⇌ H(+) + N(omega)-hydroxyarginine | intracellular | 1.14.11.34 | - | -
MNXR62778_i | H(+) + H2O + N-methylmyosmine ⇌ H(+) + pseudooxynicotine | intracellular | - | - | -
ATP:1,6-anhydro-N-acetylmuramate 6-phosphotransferase | H2O + 1,6-anhydro-N-acetyl-beta-muramate + ATP ⇌ H(+) + N-acetyl-beta-muramate 6-phosphate + ADP | intracellular | 2.7.1.170 | MetaCyc_GJ7Z_1762_MONOMER | -
MNXR61623_i | acetoacetate + butanoyl-CoA ⇌ butyrate + acetoacetyl-CoA | intracellular | 2.8.3.9 | - | -
MNXR62919_i | H2O + phosphatidylglycerophosphate (1-octadecenoyl(9Z), 2-palmitoyl) ⇌ phosphate + 1-18:1-2-16:0-phosphatidylglycerol | intracellular | 3.1.3.27 | MetaCyc_GJ7Z_1754_MONOMER | -
MNXR8754_i | beta-D-galactose ⇌ alpha-D-galactose | intracellular | 5.1.3.3, 5.1.3.- | MetaCyc_GJ7Z_1751_MONOMER | -
MNXR20373_i | H(+) + alpha-D-galactose 1-phosphate(2-) + ADP ⇌ ATP + alpha-D-galactose | intracellular | 2.7.1.6 | - | -
MNXR49556_i | an epoxyqueuosine34 in tRNA ⇌ queuosine at position 34 of a tRNA | intracellular | - | - | -
MNXR37961_i | H(+) + ADP + lipid A-core ⇌ ADP-L-glycero-beta-D-manno-heptose + galactosyl-(glucosyl)3-(heptosyl)3-Kdo2-lipid A-bisphosphate | intracellular | 2.4.-.- | - | -
MNXR63881_i | H(+) + UDP + galactosyl-(glucosyl)3-(heptosyl)3-Kdo2-lipid A-bisphosphate ⇌ UDP-D-glucose(2-) + galactosyl-(glucosyl)2-(heptosyl)3-Kdo2-lipid A-bisphosphate | intracellular | 2.4.1.58 | - | -
MNXR63880_i | H(+) + UDP + galactosyl-(glucosyl)2-(heptosyl)3-Kdo2-lipid A-bisphosphate ⇌ UDP-D-glucose(2-) + galactosyl-glucosyl-(heptosyl)3-Kdo2-lipid A-bisphosphate | intracellular | 2.4.1.73 | - | -
MNXR63879_i | H(+) + UDP + galactosyl-glucosyl-(heptosyl)3-Kdo2-lipid A-bisphosphate ⇌ UDP-alpha-D-galactose + glucosyl-(heptosyl)3-Kdo2-lipid A-bisphosphate | intracellular | 2.4.1.44 | - | -
MNXR37957_i | H(+) + ADP + glucosyl-(heptosyl)3-Kdo2-lipid A-bisphosphate ⇌ ATP + glucosyl-(heptosyl)3-Kdo2-lipid A-phosphate | intracellular | 2.7.1.- | - | -
MNXR37956_i | H(+) + ADP + glucosyl-(heptosyl)3-Kdo2-lipid A-phosphate ⇌ ADP-L-glycero-beta-D-manno-heptose + glucosyl-(heptosyl)2-Kdo2-lipid A-phosphate | intracellular | 2.4.-.- | - | -
MNXR37955_i | H(+) + ADP + glucosyl-(heptosyl)2-Kdo2-lipid A-phosphate ⇌ ATP + glucosyl-(heptosyl)2-Kdo2-lipid A | intracellular | 2.7.1.- | - | -
MNXR63878_i | H(+) + UDP + glucosyl-(heptosyl)2-Kdo2-lipid A ⇌ UDP-D-glucose(2-) + (heptosyl)2-Kdo2-lipid A | intracellular | 2.4.1.- | - | -
MNXR37951_i | H(+) + ADP + (heptosyl)2-Kdo2-lipid A ⇌ ADP-L-glycero-beta-D-manno-heptose + heptosyl-Kdo2-lipid A | intracellular | 2.-.-.- | MetaCyc_GJ7Z_1431_MONOMER | -
MNXR24189_i | H(+) + heptosyl-Kdo2-lipid IVA + ADP ⇌ (KDO)2-lipid IVA + ADP-L-glycero-beta-D-manno-heptose | intracellular | - | MetaCyc_GJ7Z_2117_MONOMER | -
MNXR37953_i | 2 H(+) + ADP-L-glycero-beta-D-manno-heptose + Kdo2-lipid A(6-) ⇌ ADP + heptosyl-Kdo2-lipid A | intracellular | 2.4.-.- | MetaCyc_GJ7Z_2117_MONOMER | -
MNXR61899_i | cellulose + UDP ⇌ cellulose + UDP-D-glucose(2-) | intracellular | 2.4.1.12 | MetaCyc_GJ7Z_1612_MONOMER | -
MNXR21669_i | H2O + 5-chloro-4-hydroxy-2-oxopentanoate ⇌ 5-chloro-5-deoxy-D-ribonate | intracellular | 4.2.1.- | MetaCyc_GJ7Z_1066_MONOMER | -
MNXR56026_i | H(+) + UDP-N-acetylmuramoyl-L-alanyl-D-gamma-glutamyl-meso-2,6-diaminoheptanedioate(4-) + ADP + phosphate ⇌ ATP + UDP-N-acetyl-alpha-D-muramate + L-Ala-D-Glu-meso-A2pm | intracellular | 6.3.2.- | MetaCyc_GJ7Z_1063_MONOMER | -
MNXR63873_i | single-stranded DNA ⇌ a short RNA Segment | intracellular | 2.7.7.- | MetaCyc_GJ7Z_1443_MONOMER | -
MNXR63856_i | sn-glycerol 1-phosphate(2-) + a diacylglycerol prolipoprotein ⇌ a prolipoprotein + sn-glycerol 3-phosphate(2-) | intracellular | - | MetaCyc_GJ7Z_988_MONOMER | -
MNXR61799_i | a prolipoprotein + H2O ⇌ a cleaved lipoprotein signal peptide + lipoprotein | intracellular | 3.4.23.36 | MetaCyc_GJ7Z_1808_MONOMER | -
RXN-13805 | hexadecanedioyl-CoA: C37H60N7O19P3S + sn-glycerol 3-phosphate(2-) ⇌ CoA + 1-C16:0-DCA-2-LPA: C19H35O9P | intracellular | - | MetaCyc_GJ7Z_305_MONOMER | -
MNXR20037_i | a cis-Δ3-decenoyl-[acp] ⇌ a trans-Δ2-decenoyl-[acp] | intracellular | 5.3.3.14 | - | -
MNXR20342_i | H2O + a trans-Δ2-decenoyl-[acp] ⇌ an (R)-3-hydroxydecanoyl-[acp] | intracellular | 4.2.1.59 | - | -
MNXR62124_i | (S)-4,5-dihydroxypentane-2,3-dione ⇌ (2R,4S)-2-methyl-2,4-dihydroxydihydrofuran-3-one | intracellular | - | - | -
MNXR62125_i | H2O + (2R,4S)-2-methyl-2,4-dihydroxydihydrofuran-3-one ⇌ (2R,4S)-2-methyltetrahydrofuran-2,3,3,4-tetrol | intracellular | - | - | -
MNXR62226_i | glycolaldehyde + 2-amino-6-(hydroxymethyl)-7,8-dihydropteridin-4-ol ⇌ 7,8-dihydromonapterin | intracellular | 4.1.2.25 | MetaCyc_GJ7Z_977_MONOMER | -
MNXR56429_i | H(+) + serine zwitterion + phosphate ⇌ H(+) + O-phosphonatooxyserine(2-) + H2O | intracellular | 3.1.3.3 | MetaCyc_GJ7Z_922_MONOMER | -
MNXR24194_i | a DNA segment ⇌ a DNA segment in reverse orientation | intracellular | 5.99.1.- | MetaCyc_GJ7Z_351_MONOMER or MetaCyc_GJ7Z_713_MONOMER or MetaCyc_GJ7Z_1354_MONOMER | -
MNXR19655_i | DNA combined with exogenous DNA to form a recombinational junction ⇌ resolution of recombinational junction formation of two intact strands | intracellular | 3.1.22.4 | MetaCyc_GJ7Z_1323_MONOMER | -
D-glycero-beta-D-manno-heptose-7-phosphate aldose-ketose-isomerase | sedoheptulose 7-phosphate(2-) ⇌ D-glycero-D-manno-heptose 7-phosphate | intracellular | 5.3.1.28 | MetaCyc_GJ7Z_2057_MONOMER | -
ATP:D-hexose 6-phosphotransferase | H(+) + D-hexose 6-phosphate + ADP ⇌ D-hexose + ATP | intracellular | 2.7.1.1 | MetaCyc_GJ7Z_1303_MONOMER | -
MNXR24206_i | an insertion sequence element IS30 ⇌ an insertion sequence IS30 with integrated transposon | intracellular | 2.7.7.- | MetaCyc_GJ7Z_147_MONOMER or MetaCyc_GJ7Z_485_MONOMER or MetaCyc_GJ7Z_493_MONOMER or MetaCyc_GJ7Z_774_MONOMER or MetaCyc_GJ7Z_925_MONOMER or MetaCyc_GJ7Z_956_MONOMER or MetaCyc_GJ7Z_1102_MONOMER or MetaCyc_GJ7Z_1298_MONOMER or MetaCyc_GJ7Z_1646_MONOMER or MetaCyc_GJ7Z_1742_MONOMER or MetaCyc_GJ7Z_2008_MONOMER | -
MNXR48354_i | a tRNA pseudouridine38-40 ⇌ a tRNA uridine38-40 | intracellular | 5.4.99.12 | MetaCyc_GJ7Z_160_MONOMER or MetaCyc_GJ7Z_1284_MONOMER | -
MNXR62606_i | H2O + Asn-tRNA(Asn) ⇌ 2 H(+) + L-asparagine zwitterion + tRNA(Asn) | intracellular | 3.1.1.29 | MetaCyc_GJ7Z_757_MONOMER | -
MNXR61873_i | H2O + N-substituted aminoacyl-tRNA ⇌ an N-substituted amino acid + polynucleotide | intracellular | 3.1.1.29 | MetaCyc_GJ7Z_757_MONOMER | -
MNXR63853_i | polynucleotide ⇌ tRNA containing 5,6-dihydrouridine | intracellular | - | MetaCyc_GJ7Z_941_MONOMER or MetaCyc_GJ7Z_1325_MONOMER or MetaCyc_GJ7Z_1791_MONOMER | -
L-Leucyl-tRNA:protein leucyltransferase | Leu-tRNA(Leu) + protein polypeptide chain ⇌ L-leucyl-protein + polynucleotide | intracellular | 2.3.2.6 | MetaCyc_GJ7Z_1939_MONOMER | -
MNXR58022_i | H2O + 1D-myo-inositol 6-phosphate(2-) ⇌ myo-inositol + phosphate | intracellular | 3.1.3.25 | MetaCyc_GJ7Z_292_MONOMER or MetaCyc_GJ7Z_1257_MONOMER | -
MNXR62244_i | myo-inositol + phosphate ⇌ 1D-myo-inositol (5)-monophosphate + H2O | intracellular | 3.1.3.25 | MetaCyc_GJ7Z_292_MONOMER or MetaCyc_GJ7Z_1257_MONOMER | -
MNXR37344_i | H2O + myo-inositol monophosphate ⇌ myo-inositol + phosphate | intracellular | 3.1.3.25 | MetaCyc_GJ7Z_292_MONOMER or MetaCyc_GJ7Z_1257_MONOMER | -
MNXR63326_i | H2O + 1D-myo-inositol (2) monophosphate ⇌ myo-inositol + phosphate | intracellular | - | - | -
MNXR62082_i | phosphate + propanoyl-CoA ⇌ CoA + propanoyl phosphate | intracellular | 2.3.1.- | MetaCyc_GJ7Z_577_MONOMER | -
MNXR20792_i | (S)-4,5-dihydroxypentane-2,3-dione ⇌ (2S,4S)-2-methyl-2,4-dihydroxydihydrofuran-3-one | intracellular | - | - | -
MNXR20794_i | H2O + (2S,4S)-2-methyl-2,4-dihydroxydihydrofuran-3-one ⇌ (2S,4S)-2-methyl-2,3,3,4-tetrahydroxytetrahydrofuran | intracellular | - | - | -
MNXR24096_i | H(+) + 3-isopropenyl-6-oxoheptanoate ⇌ 7-hydroxy-4-isopropenyl-7-methyloxepan-2-one | intracellular | 1.14.13.105 | - | -
MNXR21745_i | a 23S rRNA pseudouridine955/2504/2580 ⇌ a 23S rRNA uridine955/2504/2580 | intracellular | 5.4.99.24 | MetaCyc_GJ7Z_660_MONOMER or MetaCyc_GJ7Z_1947_MONOMER | -
MNXR63184_i | 2-acylglycerol ⇌ a monoacylglycerol | intracellular | - | - | -
MNXR20038_i | a protein with correct disulfide bonds ⇌ a protein with incorrect disulfide bonds | intracellular | 5.3.4.1 | MetaCyc_GJ7Z_524_MONOMER | -
MNXR49853_i | H2O + peptidoglycan D-alanyl-DAP crosslink ⇌ peptidoglycan tetrapeptide, glycan chain 1 + peptidoglycan tetrapeptide, glycan chain 2 | intracellular | 3.4.-.- | MetaCyc_GJ7Z_711_MONOMER | -
MNXR61838_i | ATP + double-stranded DNA ⇌ a negatively supercoiled DNA + ADP + phosphate | intracellular | 5.99.1.3 | MetaCyc_GJ7Z_1296_MONOMER or MetaCyc_GJ7Z_1929_MONOMER | -
MNXR20040_i | a negatively supercoiled DNA ⇌ a relaxed DNA | intracellular | 5.99.1.2 | MetaCyc_GJ7Z_1508_MONOMER or MetaCyc_GJ7Z_1592_MONOMER or MetaCyc_GJ7Z_2032_MONOMER | -
ATP:protein phosphotransferase | ATP + protein polypeptide chain ⇌ a phosphoprotein + ADP | intracellular | 2.7.1.13, 2.7.11.1, 2.7.11.10, 2.7.11.11, 2.7.11.12, 2.7.11.13, 2.7.11.17, 2.7.11.21, 2.7.11.22, 2.7.11.24, 2.7.11.25, 2.7.11.30, 2.7.11.8, 2.7.11.9, 2.7.12.1, 2.7.12.2 | MetaCyc_GJ7Z_695_MONOMER | -
MNXR20028_i | a 3'-terminal unsaturated sugar + a 5'-phosphopolynucleotide ⇌ a DNA containing abasic site | intracellular | 4.2.99.18 | MetaCyc_GJ7Z_470_MONOMER | -
MNXR9193_i | a tRNA pseudouridine32 ⇌ a tRNA uridine32 | intracellular | 5.4.99.28 | MetaCyc_GJ7Z_660_MONOMER | -
MNXR9197_i | a 23S rRNA pseudouridine2457 ⇌ a 23S rRNA uridine2457 | intracellular | 5.4.99.20 | MetaCyc_GJ7Z_660_MONOMER | -
MNXR9199_i | a pseudouridine2605 in 23S rRNA ⇌ a 23S rRNA uridine2605 | intracellular | 5.4.99.22 | MetaCyc_GJ7Z_660_MONOMER | -
MNXR61712_i | an N-acetyl-β-D-hexosaminide + H2O ⇌ an N-acetyl-β-D-hexosamine + A | intracellular | 3.2.1.52 | MetaCyc_GJ7Z_466_MONOMER | -
MNXR9198_i | a 23S rRNA pseudouridine2604 ⇌ a uridine2604 in 23S rRNA | intracellular | 5.4.99.21 | MetaCyc_GJ7Z_660_MONOMER | -
MNXR62415_i | H2O + an N-acetyl-D-galactosalaminyl-[glycoprotein] ⇌ Polysaccharide + N-acetyl-beta-D-galactosamine | intracellular | 3.2.1.52 | MetaCyc_GJ7Z_466_MONOMER | -
MNXR21744_i | a 23S rRNA pseudouridine1911/1915/1917 ⇌ a 23S rRNA uridine1911/1915/1917 | intracellular | 5.4.99.23 | MetaCyc_GJ7Z_660_MONOMER | -
MNXR61782_i | fragments of immunoglobulin A ⇌ an immunoglobulin A + H2O | intracellular | 3.4.21.72 | MetaCyc_GJ7Z_657_MONOMER | -
MNXR62645_i | H2O + beta-D-GlcpNAc-(1->4)-beta-D-GlcpNAc-(1->4)-beta-D-GlcpNAc ⇌ N-acetyl-D-glucosamine + N,N'-diacetylchitobiose | intracellular | 3.2.1.52 | MetaCyc_GJ7Z_466_MONOMER | -
BIOMASS_REACTION | glycine + L-tyrosine zwitterion + L-aspartate(1-) + L-lysinium(1+) + L-threonine zwitterion + L-isoleucine zwitterion + L-leucine zwitterion + L-valine zwitterion + L-argininium(1+) + L-asparagine zwitterion + glutamate(1-) + L-glutamine zwitterion + L-proline + L-histidine zwitterion + L-alanine zwitterion + L-serine + L-cysteine zwitterion + L-methionine zwitterion + L-phenylalanine + L-tryptophan zwitterion + AMP + GMP(3-) + CMP + UMP(2-) + dAMP + dGMP(2-) + dCMP(2-) + dTMP + glycogen + ATP → ADP + phosphate + biomass | biomass | - | - | -
MNXR20651_i | ATP + long chain polyphosphate ⇌ long chain polyphosphate + ADP | intracellular | 2.7.4.1 | MetaCyc_GJ7Z_318_MONOMER | -
MNXR20341_i | H2O + long chain polyphosphate ⇌ long chain polyphosphate + phosphate | intracellular | 3.6.1.11 | MetaCyc_GJ7Z_1378_MONOMER | -
MNXR19759_i | beta-D-fructofuranose + beta-D-glucose 6-phosphate(2-) ⇌ sucrose 6(F)-phosphate(2-) + H2O | intracellular | 3.2.1.26 | MetaCyc_GJ7Z_147_MONOMER | -
MNXR63848_i | H2O + beta-D-fructofuranoside ⇌ beta-D-fructofuranose + beta-D-fructofuranoside | intracellular | 3.2.1.26 | MetaCyc_GJ7Z_147_MONOMER | -
MNXR19827_i | polypeptide ⇌ 2 polypeptide | intracellular | 3.4.11.-, 3.4.11.2, 3.4.21.- | MetaCyc_GJ7Z_1319_MONOMER or MetaCyc_GJ7Z_469_MONOMER | -